One subsystem of AGORA2 Salmonella enterica subsp enterica serovar Agona str 17 H 06, a genome-scale metabolic model of Salmonella enterica subsp enterica serovar Agona str 17 H 06, version 2.01: 12 reactions and 18 genes.

- D-Glutamate ⇌ 5-Oxo-D-proline + Water in the cytosol. D-Glutamate hydro-lyase (cyclizing), encoded by SA17_RS16585.
- D-Glutamate ⇌ L-glutamate in the cytosol. glutamate racemase (EC 5.1.1.3), encoded by 1265613.3.3655.peg.
- 2-Oxoglutarate + L-alanine ⇌ L-glutamate + Pyruvate in the cytosol. L-Alanine Transaminase (EC 2.6.1.2), encoded by 1265613.3.1612.peg.
- ATP + L-glutamate + proton ⇌ ADP + L-Glutamyl 1-phosphate in the cytosol. ATP:L-glutamate 1-phosphotransferase, encoded by SA17_RS08275 or WP_000111274.1.
- ATP + L-glutamate + Ammonium → ADP + L-glutamine + proton + hydrogenphosphate in the cytosol. Glutamine Synthetase (EC 6.3.1.2), encoded by 1265613.3.3520_18.peg.
- L-glutamine + Water → L-glutamate + Ammonium in the cytosol. glutaminase (EC 1.4.1.13, 1.4.7.1, 3.5.1.2, 3.5.1.38, 4.3.3.6, 6.3.4.2, 6.3.5.2, 6.3.5.4, 6.3.5.5), encoded by 1265613.3.2873.peg.
- L-glutamate + proton → 4-Aminobutanoate + Carbon dioxide in the cytosol. Glutamate Decarboxylase (EC 4.1.1.15), encoded by WP_000978690.1 or WP_001278580.1.
- 4-Aminobutanoate + 2-Oxoglutarate → L-glutamate + Succinic semialdehyde in the cytosol. 4-aminobutyrate transaminase (EC 2.6.1.19), encoded by SA17_RS11340.
- 2 L-glutamate + Nicotinamide adenine dinucleotide phosphate ⇌ 2-Oxoglutarate + L-glutamine + proton + Nicotinamide adenine dinucleotide phosphate - reduced in the cytosol. L-Glutamate:NADP+ oxidoreductase (transaminating) (EC 1.4.1.13), encoded by (SA17_RS12615 or SA17_RS16640 or SA17_RS13060) and unknown gene.
- 2-Oxoglutarate + L-glutamine + proton + Nicotinamide adenine dinucleotide - reduced → 2 L-glutamate + Nicotinamide adenine dinucleotide in the cytosol. glutamate synthase (NADH2) (EC 1.4.1.13), encoded by 1265613.3.1252_1.peg or 1265613.3.1253_1.peg or 1265613.3.1254_2.peg or 1265613.3.1348_2.peg.
- 1-Pyrroline-5-carboxylate + 2 Water + Nicotinamide adenine dinucleotide → L-glutamate + proton + Nicotinamide adenine dinucleotide - reduced in the cytosol. 1-pyrroline-5-carboxylate dehydrogenase (EC 1.5.1.12), encoded by SA17_RS21515.
- L-Glutamate 5-semialdehyde + Water + Nicotinamide adenine dinucleotide → L-glutamate + 2 proton + Nicotinamide adenine dinucleotide - reduced in the cytosol. 1-pyrroline-5-carboxylate dehydrogenase (EC 1.5.1.12), encoded by SA17_RS21515.

Subsystem: Glutamate metabolism